One subsystem of 28026.0 (lanl/friendlyNets), a genome-scale metabolic model of Bifidobacterium pseudocatenulatum: 10 reactions and 7 genes.
The model file names no subsystems; reactions are grouped by the subsystem or pathway that their identifiers have in BiGG, VMH, KEGG or MetaCyc, so a group may be only a fragment of its pathway.

1. N-Acetyl-D-glucosamine-6-phosphate amidohydrolase, EC 3.5.1.25
   N-Acetyl-D-glucosamine 6-phosphate + H2O ⇌ Acetate + D-Glucosamine phosphate  (cytosol)
   Genes: QTL82601.1

2. D-glucosamine-6-phosphate aminohydrolase (ketol isomerizing), EC 3.5.99.6
   H2O + D-Glucosamine phosphate → NH3 + D-fructose-6-phosphate  (cytosol)
   Genes: QTL81508.1

3. D-Glucosamine 1-phosphate 1,6-phosphomutase, EC 5.4.2.10
   D-Glucosamine1-phosphate ⇌ D-Glucosamine phosphate  (cytosol)
   Genes: QTL81306.1

4. UDP-N-acetylmuramate:NADP+ oxidoreductase, EC 1.1.1.158, 1.3.1.98
   NADP + UDP-MurNAc ⇌ UDP-N-acetylglucosamine enolpyruvate + NADPH + H+  (cytosol)
   Genes: QTL81866.1

5. Acetyl-CoA:D-glucosamine-1-phosphate N-acetyltransferase, EC 2.3.1.157
   D-Glucosamine1-phosphate + Acetyl-CoA → N-Acetyl-D-glucosamine1-phosphate + CoA + H+  (cytosol)
   Genes: QTL82410.1 and QTL82410.1

6. UTP:N-acetyl-alpha-D-glucosamine-1-phosphate uridylyltransferase, EC 2.7.7.23
   UTP + N-Acetyl-D-glucosamine1-phosphate → PPi + UDP-N-acetylglucosamine  (cytosol)
   Genes: QTL82410.1 and QTL82410.1

7. Phosphoenolpyruvate:UDP-N-acetyl-D-glucosamine 1-carboxyvinyl-transferase, EC 2.5.1.7
   UDP-N-acetylglucosamine + Phosphoenolpyruvate → Phosphate + UDP-N-acetylglucosamine enolpyruvate  (cytosol)
   Genes: QTL81757.1

8. UDP-N-acetyl-D-glucosamine 4-epimerase, EC 5.1.3.2, 5.1.3.7
   UDP-N-acetylglucosamine → UDP-N-acetyl-D-galactosamine  (cytosol)

9. UDP-N-acetyl-D-glucosamine 2-epimerase, EC 5.1.3.14
   UDP-N-acetylglucosamine → UDP-N-acetyl-D-mannosamine  (cytosol)

10. N-acetyl-D-glucosamine 2-epimerase, EC 2.7.1.59, 5.1.3.8
   N-Acetyl-D-glucosamine ⇌ N-Acetyl-D-mannosamine  (cytosol)
   Genes: QTL81179.1

Subsystem: Amino sugar and nucleotide sugar metabolism